One subsystem of 1311.625 (emmamglass/ProbioticsAndWomensHealth), a genome-scale metabolic model of Streptococcus agalactiae: 4 reactions and 9 genes.
The model file names no subsystems; reactions are grouped by the subsystem or pathway that their identifiers have in BiGG, VMH, KEGG or MetaCyc, so a group may be only a fragment of its pathway.
The model names genes by KEGG entries, such as cbv:U729_3043. These are probably homologs, not this organism's own genes.

reaction | equation | compartment | EC | gene rule | PMID
2-Aminoadipic Aminotransferase | L-2-Aminoadipate + 2-Oxoglutarate <=> 2-Oxoadipate + L-Glutamate | cytosol | 2.6.1.39 | cbv:U729_3043 or cthd:CDO33_18285 | -
Acetyl-L,L-diaminopimelate aminotransferase | N-acetyl-LL-2,6-diaminopimelate + 2-Oxoglutarate <=> L-2-Acetamido-6-oxopimelate + L-Glutamate | cytosol | 2.6.1.- | sagt:GBSCOH1_0018 | -
N-Succinyl-LL-2,6-diaminoheptanedioate amidohydrolase | N-Succinyl-L-2,6-diaminopimelate + H2O <=> LL-2,6-Diaminopimelate + Succinate | cytosol | 3.5.1.18 | stl:stu1127 or sagm:BSA_17000 | -
UDP-N-acetylmuramoyl-L-alanyl-D-glutamyl-meso-2,6-diaminopimeloyl-D-alanyl-D-alanine synthetase | UDP-N-acetylmuramoyl-L-alanyl-D-gamma-glutamyl-meso-2-6-diaminopimelate + ATP + Ala-Ala <=> UDP-N-acetylmuramoyl-L-alanyl-D-glutamyl-6-carboxy-L-lysyl-D-alanyl- D-alanine + ADP + Phosphate + H+ | cytosol | 6.3.2.10, 6.3.2.15 | hmo:HM1_1592 or halk:CUU95_12670 or slac:SKTS_14590 or sagr:SAIL_9130 | -

Genes: cbv:U729_3043, cthd:CDO33_18285, sagt:GBSCOH1_0018, stl:stu1127, sagm:BSA_17000, hmo:HM1_1592, halk:CUU95_12670, slac:SKTS_14590, sagr:SAIL_9130

Subsystem: Lysine biosynthesis